Flavin Biosynthesis (SMP0473665)

Organism: Escherichia coli IAI1
Category: Metabolite Pathway / Metabolic
Propagated by homology from SMP0001985

Description
The process of flavin biosynthesis starts with GTP being metabolized by interacting with 3 molecules of water through a GTP cyclohydrolase resulting in a release of formic acid, a pyrophosphate, two hydrog ions and 2,5-diamino-6-(5-phospho-D-ribosylamino)pyrimidin-4(3H)-one or 2,5-Diamino-6-hydroxy-4-(5-phosphoribosylamino)pyrimidine. Either of these compounds interacts with a water molecule and a hydrogen ion through a fused diaminohydroxyphosphoribosylaminopyrimidine deaminase / 5-amino-6-(5-phosphoribosylamino)uracil reductase resulting in an ammonium and 5-amino-6-(5-phospho-D-ribosylamino)uracil. This compound then interacts with a hydrogen ion through a NADPH dependent fused diaminohydroxyphosphoribosylaminopyrimidine deaminase / 5-amino-6-(5-phosphoribosylamino)uracil reductase resulting in the release of a NADP and a 5-amino-6-(5-phospho-D-ribitylamino)uracil. This compound then interacts with a water molecule through a 5-amino-6-(5-phospho-D-ribitylamino)uracil phosphatase resulting in a release of a phosphate, and a 5-amino-6-(D-ribitylamino)uracil. D-ribulose 5-phosphate interacts with a3,4-dihydroxy-2-butanone 4-phosphate synthase resulting in the release of formic acid, a hydrogen ion and 1-deoxy-L-glycero-tetrulose 4-phosphate. A 5-amino-6-(D-ribitylamino)uracil and 1-deoxy-L-glycero-tetrulose 4-phosphate interact through a 6,7-dimethyl-8-ribityllumazine synthase resulting in the release of 2 water molecules, a phosphate, a hydrogen ion and a 6,7-dimethyl-8-(1-D-ribityl)lumazine. The latter compound then interacts with a hydrogen ion through a riboflavin synthase resulting in the release of a riboflavin and a 5-amino-6-(d-ribitylamino)uracil. The riboflavin is then phosphorylated through an ATP dependent riboflavin kinase resulting in the release of a ADP, a hydrogen ion and a FLAVIN MONONUCLEOTIDE. The flavin mononucleotide interad with a hydrogen ion and an ATP through the riboflavin kinase resulting in the release of a pyrophosphate and Flavin Adenine dinucleotide. This compound is then exported into the periplasm through a FMN/FAD exporter.

References
PMID 1665332, PMID 8304099, PMID 9278503, PMID 1406588, PMID 16738553, PMID 2254268, PMID 1379743, PMID 9022701, PMID 9023191, PMID 9097039, PMID 12927541, PMID 2985604, PMID 1630901